NT5076 (franciscozorrilla/melanie_screen_GEMs): Fatty acid activation
Organism: an organism or community that the file does not name
3 reactions and 2 genes.
The model file names no subsystems; reactions are grouped by the subsystem or pathway that their identifiers have in BiGG, VMH, KEGG or MetaCyc, so a group may be only a fragment of its pathway.

- ATP + CoA + Hexadecanoate (n-C16:0) -> AMP + Palmitoyl-CoA (n-C16:0CoA) + Diphosphate in the cytosol. Fatty acid  CoA ligase  hexadecanoate (EC 6.2.1.3), encoded by NZ_AAXA02000009_1_162 or NZ_AAXA02000015_1_42.
- ATP + CoA + Hexadecenoate (n-C16:1) -> AMP + Hexadecenoyl-CoA (n-C16:1CoA) + Diphosphate in the cytosol. Fatty acid  CoA ligase  hexadecenoate, encoded by NZ_AAXA02000009_1_162 or NZ_AAXA02000015_1_42.
- ATP + CoA + Octadecenoate (n-C18:1) -> AMP + Octadecenoyl-CoA (n-C18:1CoA) + Diphosphate in the cytosol. Fatty acid  CoA ligase  octadecenoate, encoded by NZ_AAXA02000009_1_162 or NZ_AAXA02000015_1_42.

Genes: NZ_AAXA02000009_1_162, NZ_AAXA02000015_1_42